A KEGG organism pathway
Organism: Bombus impatiens (common eastern bumble bee) (Eukaryotes > Animals > Insects > Hymenoptera) (part 9 of 9)
Projected from a reference pathway through KEGG orthologs, so not all of it need apply to this organism.

[Further reactions]
Protein lysine <=> Protein N6-methyl-L-lysine. Protein lysine + S-Adenosyl-L-methionine <=> Protein N6-methyl-L-lysine + S-Adenosyl-L-homocysteine (R03875, EC 2.1.1.354, 2.1.1.355, 2.1.1.356, 2.1.1.357, 2.1.1.359, 2.1.1.360, 2.1.1.361, 2.1.1.367, 2.1.1.60). Catalysed by [histone H3]-lysine9 N-methyltransferase (ecotropic virus integration site 1 protein): 100741168; [histone H3]-lysine4 N-trimethyltransferase ASH1L: ash1 (100746434); [histone H3]-lysine4 N-trimethyltransferase MLL1: trx (100748492); [histone H3]-lysine4 N-trimethyltransferase MLL3: 100745609; [histone H3]-lysine4 N-trimethyltransferase MLL5: upSET (100746548); [histone H3]-lysine9 N-trimethyltransferase EHMT: G9a (100740627); [histone H3]-lysine4 N-trimethyltransferase SETD1: Set1 (100743429); [histone H3]-lysine36 N-trimethyltransferase: Set2 (100746901); [histone H3]-lysine36 N-dimethyltransferase NSD2: NSD (100743680); [histone H3]-lysine4/36 N-trimethyltransferase SMYD: Smyd3 (100743438); [histone H3]-lysine79 N-trimethyltransferase: gpp (100744223); [histone H4]-lysine20 N-methyltransferase SETD8: Set8 (100745456); [histone H3]-lysine27 N-trimethyltransferase EZH2: E(z) (100747000); [histone H3]-lysine36 N-dimethyltransferase SETMAR: 100745893, 105681569; calmodulin-lysine N-methyltransferase: 100749522.
Protein N6-methyl-L-lysine <=> Protein N6,N6-dimethyl-L-lysine. S-Adenosyl-L-methionine + Protein N6-methyl-L-lysine <=> S-Adenosyl-L-homocysteine + Protein N6,N6-dimethyl-L-lysine (R04866, EC 2.1.1.354, 2.1.1.355, 2.1.1.356, 2.1.1.357, 2.1.1.359, 2.1.1.360, 2.1.1.362, 2.1.1.60). Catalysed by [histone H3]-lysine4 N-trimethyltransferase ASH1L: ash1; [histone H3]-lysine4 N-trimethyltransferase MLL1: trx; [histone H3]-lysine4 N-trimethyltransferase MLL3: 100745609; [histone H3]-lysine4 N-trimethyltransferase MLL5: upSET; [histone H3]-lysine9 N-trimethyltransferase EHMT: G9a; [histone H3]-lysine4 N-trimethyltransferase SETD1: Set1; [histone H3]-lysine36 N-trimethyltransferase: Set2; [histone H3]-lysine36 N-dimethyltransferase NSD2: NSD; [histone H3]-lysine4/36 N-trimethyltransferase SMYD: Smyd3; [histone H3]-lysine79 N-trimethyltransferase: gpp; [histone H4]-N-methyl-L-lysine20 N-methyltransferase: Hmt4-20 (100742553); [histone H3]-lysine27 N-trimethyltransferase EZH2: E(z); [histone H3]-lysine36 N-dimethyltransferase SETMAR: 100745893, 105681569; calmodulin-lysine N-methyltransferase: 100749522.
Protein N6,N6-dimethyl-L-lysine <=> Protein N6,N6,N6-trimethyl-L-lysine. S-Adenosyl-L-methionine + Protein N6,N6-dimethyl-L-lysine <=> S-Adenosyl-L-homocysteine + Protein N6,N6,N6-trimethyl-L-lysine (R04867, EC 2.1.1.354, 2.1.1.355, 2.1.1.356, 2.1.1.359, 2.1.1.360, 2.1.1.366, 2.1.1.60). Catalysed by [histone H3]-lysine4 N-trimethyltransferase ASH1L: ash1; [histone H3]-lysine4 N-trimethyltransferase MLL1: trx; [histone H3]-lysine4 N-trimethyltransferase MLL3: 100745609; [histone H3]-lysine4 N-trimethyltransferase MLL5: upSET; [histone H3]-lysine9 N-trimethyltransferase EHMT: G9a; [histone H3]-N6,N6-dimethyl-lysine9 N-methyltransferase: egg (100745488); [histone H3]-lysine4 N-trimethyltransferase SETD1: Set1; [histone H3]-lysine36 N-trimethyltransferase: Set2; [histone H3]-lysine36 N-dimethyltransferase NSD2: NSD; [histone H3]-lysine4/36 N-trimethyltransferase SMYD: Smyd3; [histone H3]-lysine79 N-trimethyltransferase: gpp; [histone H3]-lysine27 N-trimethyltransferase EZH2: E(z); calmodulin-lysine N-methyltransferase: 100749522.
Glutaminyl-tRNA <=> L-Glutamyl-tRNA(Gln). Glutaminyl-tRNA + L-Glutamate + Orthophosphate + ADP <=> L-Glutamyl-tRNA(Gln) + L-Glutamine + ATP + H2O (R03905, EC 6.3.5.7). Catalysed by aspartyl-tRNA(Asn)/glutamyl-tRNA(Gln) amidotransferase subunit A: GatA (100749814); aspartyl-tRNA(Asn)/glutamyl-tRNA(Gln) amidotransferase subunit B: GatB (100743461); aspartyl-tRNA(Asn)/glutamyl-tRNA(Gln) amidotransferase subunit C: GatC (105680356).
3-Hydroxyisovaleryl-CoA <=> 3-Methylcrotonyl-CoA. 3-Hydroxyisovaleryl-CoA <=> 3-Methylcrotonyl-CoA + H2O (R04137, EC 4.2.1.17). Catalysed by enoyl-CoA hydratase: Echs1; enoyl-CoA hydratase / long-chain 3-hydroxyacyl-CoA dehydrogenase: Mtpalpha.
2-Acyl-1-alkyl-sn-glycero-3-phosphate <=> 1-Alkyl-2-acylglycerol. 2-Acyl-1-alkyl-sn-glycero-3-phosphate + H2O <=> 1-Alkyl-2-acylglycerol + Orthophosphate (R04162, EC 3.1.3.4). Catalysed by phospholipid phosphatase: 100743040, wun.
Globoside <=> alpha-D-Galactosyl-(1->4)-beta-D-galactosyl-(1->4)-beta-D-glucosyl-(1<->1)-ceramide. alpha-D-Galactosyl-(1->4)-beta-D-galactosyl-(1->4)-beta-D-glucosyl-(1<->1)-ceramide + N-Acetyl-D-galactosamine <=> Globoside + H2O (R04184, EC 3.2.1.52). Catalysed by hexosaminidase: 100744365, Hexo1.
(2S,3S)-3-Hydroxy-2-methylbutanoyl-CoA <=> 2-Methylacetoacetyl-CoA. (2S,3S)-3-Hydroxy-2-methylbutanoyl-CoA + NAD+ <=> 2-Methylacetoacetyl-CoA + NADH + H+ (R04203, EC 1.1.1.178, 1.1.1.35). Catalysed by 3-hydroxyacyl-CoA dehydrogenase / 3-hydroxy-2-methylbutyryl-CoA dehydrogenase: scu (100744954), 100745932.
(2S,3S)-3-Hydroxy-2-methylbutanoyl-CoA <=> 2-Methylbut-2-enoyl-CoA. (2S,3S)-3-Hydroxy-2-methylbutanoyl-CoA <=> 2-Methylbut-2-enoyl-CoA + H2O (R04204, EC 4.2.1.17). Catalysed by enoyl-CoA hydratase: Echs1; enoyl-CoA hydratase / long-chain 3-hydroxyacyl-CoA dehydrogenase: Mtpalpha.
2-Methylbut-2-enoyl-CoA <=> (S)-2-Methylbutanoyl-CoA. (S)-2-Methylbutanoyl-CoA + Acceptor <=> 2-Methylbut-2-enoyl-CoA + Reduced acceptor (R03172, EC 1.3.8.1, 1.3.8.5, 1.3.8.7). Catalysed by butyryl-CoA dehydrogenase: Arc42; acyl-CoA dehydrogenase: Mcad; short-chain 2-methylacyl-CoA dehydrogenase: 100749552.
2-Aminoethylphosphonate <=> CMP-2-aminoethylphosphonate. CTP + 2-Aminoethylphosphonate <=> Diphosphate + CMP-2-aminoethylphosphonate (R04247, EC 2.7.7.14). Catalysed by ethanolamine-phosphate cytidylyltransferase: Pect.
CMP-2-aminoethylphosphonate <=> Diacylglyceryl-2-aminoethylphosphonate. CMP-2-aminoethylphosphonate + 1,2-Diacyl-sn-glycerol <=> CMP + Diacylglyceryl-2-aminoethylphosphonate (R04920, EC 2.7.8.1). Catalysed by ethanolaminephosphotransferase: 100745647; choline/ethanolamine phosphotransferase: bbc.
O-1-Alk-1-enyl-2-acyl-sn-glycero-3-phosphoethanolamine <=> 1-Alkyl-2-acylglycerophosphoethanolamine. 1-Alkyl-2-acylglycerophosphoethanolamine + 2 Ferrocytochrome b5 + Oxygen + 2 H+ <=> O-1-Alk-1-enyl-2-acyl-sn-glycero-3-phosphoethanolamine + 2 Ferricytochrome b5 + 2 H2O (R04571, EC 1.14.19.77). Catalysed by plasmanylethanolamine desaturase: Kua (100748815).
O-1-Alk-1-enyl-2-acyl-sn-glycero-3-phosphoethanolamine <=> 1-Alkenyl-2-acylglycerol. O-1-Alk-1-enyl-2-acyl-sn-glycero-3-phosphoethanolamine + CMP <=> 1-Alkenyl-2-acylglycerol + CDP-ethanolamine (R07384, EC 2.7.8.1). Catalysed by ethanolaminephosphotransferase: 100745647; choline/ethanolamine phosphotransferase: bbc.
O-1-Alk-1-enyl-2-acyl-sn-glycero-3-phosphoethanolamine <=> 2-Acyl-1-(1-alkenyl)-sn-glycero-3-phosphate. O-1-Alk-1-enyl-2-acyl-sn-glycero-3-phosphoethanolamine + H2O <=> 2-Acyl-1-(1-alkenyl)-sn-glycero-3-phosphate + Ethanolamine (R07385, EC 3.1.4.4). Catalysed by phospholipase D1/2: Pld; phospholipase D3/4: 100749372.
Phosphatidylinositol-3,4,5-trisphosphate <=> 1-Phosphatidyl-D-myo-inositol 4,5-bisphosphate. Phosphatidylinositol-3,4,5-trisphosphate + H2O <=> 1-Phosphatidyl-D-myo-inositol 4,5-bisphosphate + Orthophosphate (R04513, EC 3.1.3.67). Catalysed by phosphatidylinositol-3,4,5-trisphosphate 3-phosphatase and dual-specificity protein phosphatase PTEN: Pten.
Phosphatidylinositol-3,4,5-trisphosphate <=> 1-Phosphatidyl-D-myo-inositol 4,5-bisphosphate. ATP + 1-Phosphatidyl-D-myo-inositol 4,5-bisphosphate <=> ADP + Phosphatidylinositol-3,4,5-trisphosphate (R04545, EC 2.7.1.153). Catalysed by phosphatidylinositol-4,5-bisphosphate 3-kinase catalytic subunit alpha/beta/delta: Pi3K92E (100748255).
D-Galactosyl-N-acetyl-D-galactosaminyl-(N-acetylneuraminyl)-D-galactosyl-D-glucosylceramide <=> N-Acetyl-D-galactosaminyl-(N-acetylneuraminyl)-D-galactosyl-D-glucosylceramide. D-Galactosyl-N-acetyl-D-galactosaminyl-(N-acetylneuraminyl)-D-galactosyl-D-glucosylceramide + H2O <=> N-Acetyl-D-galactosaminyl-(N-acetylneuraminyl)-D-galactosyl-D-glucosylceramide + D-Galactose (R04633, EC 3.2.1.23). Catalysed by beta-galactosidase: 100742348.
N-Acetyl-D-galactosaminyl-(N-acetylneuraminyl)-D-galactosyl-D-glucosylceramide <=> GM3. N-Acetyl-D-galactosaminyl-(N-acetylneuraminyl)-D-galactosyl-D-glucosylceramide + H2O <=> GM3 + N-Acetyl-D-galactosamine (R04586, EC 3.2.1.52). Catalysed by hexosaminidase: 100744365, Hexo1.
5-Hydroxyindoleacetaldehyde <=> 5-Hydroxyindoleacetate. 5-Hydroxyindoleacetaldehyde + NAD+ + H2O <=> 5-Hydroxyindoleacetate + H+ + NADH (R04903, EC 1.2.1.3). Catalysed by aldehyde dehydrogenase (NAD+): Aldh, 100743044, Aldh-III; aldehyde dehydrogenase family 7 member A1: Aldh7A1.
5-Hydroxykynurenamine <=> 5-Hydroxykynurenine. 5-Hydroxykynurenamine + CO2 <=> 5-Hydroxykynurenine (R04909, EC 4.1.1.28). Catalysed by aromatic-L-amino-acid/L-tryptophan decarboxylase: 100740106, Ddc.
Se-Methyl-L-selenocysteine <=> Methaneselenol. Se-Methyl-L-selenocysteine + H2O <=> Pyruvate + Ammonia + Methaneselenol (R09366, EC 4.4.1.1, 4.4.1.13). Catalysed by kynurenine---oxoglutarate transaminase / cysteine-S-conjugate beta-lyase / glutamine---phenylpyruvate transaminase: Kyat; cystathionine gamma-lyase: Cth.
L-Selenocystathionine <=> Selenohomocysteine. L-Selenocystathionine + H2O <=> Selenohomocysteine + Ammonia + Pyruvate (R04941, EC 4.4.1.13). Catalysed by kynurenine---oxoglutarate transaminase / cysteine-S-conjugate beta-lyase / glutamine---phenylpyruvate transaminase: Kyat.
L-Selenomethionine <=> Methaneselenol. L-Selenomethionine + H2O <=> Methaneselenol + Ammonia + 2-Oxobutanoate (R04770, EC 4.4.1.1). Catalysed by cystathionine gamma-lyase: Cth.
L-Selenomethionine <=> Selenomethionyl-tRNA(Met). ATP + L-Selenomethionine + tRNA(Met) <=> AMP + Diphosphate + Selenomethionyl-tRNA(Met) (R04773, EC 6.1.1.10). Catalysed by methionyl-tRNA synthetase: MetRS-m (100746844), MetRS (100749125).
D-Urobilinogen <=> Bilirubin beta-diglucuronide. Bilirubin beta-diglucuronide + 2 H2O + 3 Reduced acceptor <=> D-Urobilinogen + 2 D-Glucuronate + 3 Acceptor (R04979, EC 3.2.1.31). Catalysed by beta-glucuronidase: 100748951.
GA1 <=> GA2. GA1 + H2O <=> GA2 + D-Galactose (R05112, EC 3.2.1.23). Catalysed by beta-galactosidase: 100742348.
GA2 <=> Lactosylceramide. GA2 + H2O <=> Lactosylceramide + N-Acetyl-D-galactosamine (R03492, EC 3.2.1.52). Catalysed by hexosaminidase: 100744365, Hexo1.
trans-3-Chloroacrylic acid <=> trans-3-Chloroallyl aldehyde. trans-3-Chloroallyl aldehyde + H2O <=> trans-3-Chloroacrylic acid + 2 H+ (R05237, EC 1.2.1.3). Catalysed by aldehyde dehydrogenase (NAD+): Aldh, 100743044, Aldh-III.
trans-3-Chloroallyl aldehyde <=> trans-3-Chloro-2-propene-1-ol. trans-3-Chloro-2-propene-1-ol + NAD+ <=> trans-3-Chloroallyl aldehyde + NADH + H+ (R05233, EC 1.1.1.1). Catalysed by S-(hydroxymethyl)glutathione dehydrogenase / alcohol dehydrogenase: Fdh.
cis-3-Chloroacrylic acid <=> cis-3-Chloroallyl aldehyde. cis-3-Chloroallyl aldehyde + H2O <=> cis-3-Chloroacrylic acid + 2 H+ (R05238, EC 1.2.1.3). Catalysed by aldehyde dehydrogenase (NAD+): Aldh, 100743044, Aldh-III.
cis-3-Chloroallyl aldehyde <=> cis-3-Chloro-2-propene-1-ol. cis-3-Chloro-2-propene-1-ol + NAD+ <=> cis-3-Chloroallyl aldehyde + NADH + H+ (R05234, EC 1.1.1.1). Catalysed by S-(hydroxymethyl)glutathione dehydrogenase / alcohol dehydrogenase: Fdh.
Chloroacetic acid <=> Chloroacetaldehyde. Chloroacetaldehyde + NAD+ + H2O <=> Chloroacetic acid + NADH + H+ (R05286, EC 1.2.1.3). Catalysed by aldehyde dehydrogenase (NAD+): Aldh, 100743044, Aldh-III.
Reduced riboflavin <=> Riboflavin. Reduced riboflavin + NADP+ <=> Riboflavin + NADPH + H+ (R05707, EC 1.5.1.30). Catalysed by biliverdin reductase / flavin reductase: 100749252.
1-Phosphatidyl-1D-myo-inositol 3,5-bisphosphate <=> 1-Phosphatidyl-1D-myo-inositol 3-phosphate. ATP + 1-Phosphatidyl-1D-myo-inositol 3-phosphate <=> ADP + 1-Phosphatidyl-1D-myo-inositol 3,5-bisphosphate (R05802, EC 2.7.1.150). Catalysed by 1-phosphatidylinositol-3-phosphate 5-kinase: fab1 (100741836).
Forssman antigen <=> Globoside. H2O + Forssman antigen <=> N-Acetyl-D-galactosamine + Globoside (R05966, EC 3.2.1.49). Catalysed by alpha-N-acetylgalactosaminidase: 100749267.
Globo-H <=> Galactosylgloboside. GDP-L-fucose + Galactosylgloboside <=> GDP + Globo-H (R05968, EC 2.4.1.69). Catalysed by galactoside 2-L-fucosyltransferase 1/2: 100743109.
L-Allothreonine <=> Glycine. L-Allothreonine <=> Glycine + Acetaldehyde (R06171, EC 4.1.2.48). Catalysed by threonine aldolase: 100747410.
Gal-TypeIIA glycolipid <=> Type IIIH glycolipid. GDP-L-fucose + Gal-TypeIIA glycolipid <=> GDP + Type IIIH glycolipid (R06031, EC 2.4.1.69). Catalysed by galactoside 2-L-fucosyltransferase 1/2: 100743109.
15(S)-HPETE <=> (15S)-15-Hydroxy-5,8,11-cis-13-trans-eicosatetraenoate. 2 Glutathione + 15(S)-HPETE <=> Glutathione disulfide + (15S)-15-Hydroxy-5,8,11-cis-13-trans-eicosatetraenoate + H2O (R07035, EC 1.11.1.12). Catalysed by phospholipid-hydroperoxide glutathione peroxidase: 100743362.
1-(1-Alkenyl)-sn-glycero-3-phosphoethanolamine <=> O-1-Alk-1-enyl-2-acyl-sn-glycero-3-phosphoethanolamine. O-1-Alk-1-enyl-2-acyl-sn-glycero-3-phosphoethanolamine + H2O <=> 1-(1-Alkenyl)-sn-glycero-3-phosphoethanolamine + Carboxylate (R07379, EC 3.1.1.4). Catalysed by secretory phospholipase A2: 100741972, 100743873, 100745409, 100746952, GXIVsPLA2, 100747310, 105680527, 105681822; phospholipase B1, membrane-associated: 100748605; calcium-independent phospholipase A2: iPLA2-VIA.
1-(1-Alkenyl)-sn-glycero-3-phosphoethanolamine <=> 1-(1-Alkenyl)-sn-glycero-3-phosphate. 1-(1-Alkenyl)-sn-glycero-3-phosphoethanolamine + H2O <=> 1-(1-Alkenyl)-sn-glycero-3-phosphate + Ethanolamine (R07388, EC 3.1.4.39). Catalysed by lysophospholipase D: 100743735.
9-cis-Retinol <=> 9-cis-Retinal. 9-cis-Retinol + NADP+ <=> 9-cis-Retinal + NADPH + H+ (R08383, EC 1.1.1.-). Catalysed by dehydrogenase/reductase SDR family member 4: 100749244; retinol dehydrogenase 12: 100745829, 100747931.
N-Acetyl-D-galactosamine <=> N-Acetyl-alpha-D-galactosamine 1-phosphate. N-Acetyl-D-galactosamine + ATP <=> N-Acetyl-alpha-D-galactosamine 1-phosphate + ADP (R08967, EC 2.7.1.157). Catalysed by N-acetylgalactosamine kinase: Galk (100749831).
FADH2 <=> FAD. FAD + NADPH + H+ <=> FADH2 + NADP+ (R09520, EC 1.5.1.30). Catalysed by biliverdin reductase / flavin reductase: 100749252.
Phosphatidylinositol-3,4,5-trisphosphate <=> 1-Phosphatidyl-1D-myo-inositol 3,4-bisphosphate. Phosphatidylinositol-3,4,5-trisphosphate + H2O <=> 1-Phosphatidyl-1D-myo-inositol 3,4-bisphosphate + Orthophosphate (R09827, EC 3.1.3.36). Catalysed by inositol polyphosphate 5-phosphatase INPP5B/F: Ocrl; inositol polyphosphate 5-phosphatase INPP5E: INPP5E; synaptojanin: Synj.
Leukotriene C4 <=> Leukotriene D4. Leukotriene C4 + H2O <=> Leukotriene D4 + L-Glutamate (R09875, EC 3.4.19.14). Catalysed by gamma-glutamyltranspeptidase / glutathione hydrolase / leukotriene-C4 hydrolase: 100741731, 100744937.
1D-chiro-Inositol <=> 1-Keto-D-chiro-inositol. 1D-chiro-Inositol + NAD+ <=> 1-Keto-D-chiro-inositol + NADH + H+ (R09951, EC 1.1.1.369). Catalysed by myo-inositol 2-dehydrogenase / D-chiro-inositol 1-dehydrogenase: 100746370.
2,3-Epoxymenaquinone <=> Menaquinol. 2,3-Epoxymenaquinone + Gla protein + H2O <=> Menaquinol + Gla protein precursor + CO2 + Oxygen (R09991, EC 4.1.1.90). Catalysed by vitamin K-dependent gamma-carboxylase: GC.
2,3-Epoxymenaquinone <=> Menaquinone. 2,3-Epoxymenaquinone + Dithiothreitol <=> Menaquinone + Oxidized dithiothreitol + H2O (R09992, EC 1.17.4.4). Catalysed by vitamin-K-epoxide reductase (warfarin-sensitive): Vkor.
Very-long-chain (3R)-3-hydroxyacyl-CoA <=> Very-long-chain 3-oxoacyl-CoA. Very-long-chain (3R)-3-hydroxyacyl-CoA + NADP+ <=> Very-long-chain 3-oxoacyl-CoA + NADPH + H+ (R10826, EC 1.1.1.330). Catalysed by 17beta-estradiol 17-dehydrogenase / very-long-chain 3-oxoacyl-CoA reductase: 100744619, 100748614.
Very-long-chain (3R)-3-hydroxyacyl-CoA <=> Very-long-chain trans-2,3-dehydroacyl-CoA. Very-long-chain (3R)-3-hydroxyacyl-CoA <=> Very-long-chain trans-2,3-dehydroacyl-CoA + H2O (R10827, EC 4.2.1.134). Catalysed by very-long-chain (3R)-3-hydroxyacyl-CoA dehydratase: Hacd1 (100744206), Hacd2 (100744962).
1-Phosphatidyl-1D-myo-inositol 3,5-bisphosphate <=> 1-Phosphatidyl-1D-myo-inositol 5-phosphate. 1-Phosphatidyl-1D-myo-inositol 3,5-bisphosphate + H2O <=> 1-Phosphatidyl-1D-myo-inositol 5-phosphate + Orthophosphate (R10928, EC 3.1.3.95). Catalysed by myotubularin-related protein 1/2: mtm (100741387); myotubularin-related protein 3/4: 100747122; myotubularin-related protein 6/7/8: Mtmr6 (100749527); myotubularin-related protein 14: EDTP (100746416).
1-Phosphatidyl-1D-myo-inositol 5-phosphate <=> 1-Phosphatidyl-D-myo-inositol 4,5-bisphosphate. ATP + 1-Phosphatidyl-1D-myo-inositol 5-phosphate <=> ADP + 1-Phosphatidyl-D-myo-inositol 4,5-bisphosphate (R05803, EC 2.7.1.149). Catalysed by 1-phosphatidylinositol-5-phosphate 4-kinase: PIP4K (100747035).
(S)-2-Aminobutanoate <=> 2-Oxobutanoate. (S)-2-Aminobutanoate + 2-Oxoglutarate <=> 2-Oxobutanoate + L-Glutamate (R10991, EC 2.6.1.42). Catalysed by branched-chain amino acid aminotransferase: Bcat.
(S)-2-Aminobutanoate <=> 2-Oxobutanoate. L-Alanine + 2-Oxobutanoate <=> Pyruvate + (S)-2-Aminobutanoate (R10992, EC 2.6.1.44). Catalysed by alanine-glyoxylate transaminase / (R)-3-amino-2-methylpropionate-pyruvate transaminase: 100748967.
(S)-2-Aminobutanoate <=> gamma-L-Glutamyl-L-2-aminobutyrate. ATP + L-Glutamate + (S)-2-Aminobutanoate <=> ADP + Orthophosphate + gamma-L-Glutamyl-L-2-aminobutyrate (R10993, EC 6.3.2.2). Catalysed by glutamate---cysteine ligase catalytic subunit: Gclc; glutamate---cysteine ligase regulatory subunit: Gclm.
gamma-L-Glutamyl-L-2-aminobutyrate <=> Ophthalmate. ATP + gamma-L-Glutamyl-L-2-aminobutyrate + Glycine <=> ADP + Orthophosphate + Ophthalmate (R10994, EC 6.3.2.3). Catalysed by glutathione synthase: 100741187, 112214055.
1-Phosphatidyl-1D-myo-inositol 3,5-bisphosphate <=> 1-Phosphatidyl-1D-myo-inositol 3-phosphate. 1-Phosphatidyl-1D-myo-inositol 3,5-bisphosphate + H2O <=> 1-Phosphatidyl-1D-myo-inositol 3-phosphate + Orthophosphate (R12124, EC 3.1.3.-). Catalysed by phosphatidylinositol 3,5-bisphosphate 5-phosphatase: FIG4 (100744881).
Polyprenol <=> Dolichol. Dolichol + NADP+ <=> Polyprenol + NADPH + H+ (R12299, EC 1.3.1.94). Catalysed by 3-oxo-5-alpha-steroid 4-dehydrogenase 3 / polyprenol reductase: 100744185.
Dolichol <=> Dolichyl phosphate. CTP + Dolichol <=> CDP + Dolichyl phosphate (R01018, EC 2.7.1.108). Catalysed by dolichol kinase: Dolk (100742063).
Dolichal <=> ditrans,polycis-Polyprenal. Dolichal + NADP+ <=> ditrans,polycis-Polyprenal + NADPH + H+ (R13444, EC 1.3.1.94). Catalysed by 3-oxo-5-alpha-steroid 4-dehydrogenase 3 / polyprenol reductase: 100744185.
C22972 <=> C22966 + Hexadecanoic acid. C22972 + H2O <=> C22966 + Hexadecanoic acid (R12687, EC 3.-.-.-). Catalysed by GPI inositol-deacylase: PGAP1.
C22966 <=> C22967. C22966 + H2O <=> C22967 + Unsaturated fatty acid (R13395, EC 3.1.1.-). Catalysed by post-GPI attachment to proteins factor 3: PGAP3.
Acyl-[acyl-carrier protein] + Malonyl-[acyl-carrier protein] <=> 3-Oxoacyl-[acyl-carrier protein] + CO2 + Acyl-carrier protein (R02768, EC 2.3.1.179). Catalysed by 3-oxoacyl-[acyl-carrier-protein] synthase II: 100742392.

[Other genes on the map]
RFeSP (100742152): cytochrome b-c1 complex subunit Rieske, mitochondrial isoform X2 [K00411; EC 7.1.1.8]
100749017: cytochrome b-c1 complex subunit Rieske, mitochondrial-like [K00411; EC 7.1.1.8]
Cyt-c1 (100740217): cytochrome c1, heme protein, mitochondrial [K00413]
UQCR-C2 (100747829): cytochrome b-c1 complex subunit 2, mitochondrial [K00415]
UQCR-11 (100743548): cytochrome b-c1 complex subunit 6, mitochondrial [K00416]
100742056: cytochrome b-c1 complex subunit 7 [K00417]
105680589: cytochrome b-c1 complex subunit 7-like [K00417]
UQCR-Q (100744613): cytochrome b-c1 complex subunit 8 [K00418]
105681111: cytochrome b-c1 complex subunit 8-like [K00418]
ox (100743756): cytochrome b-c1 complex subunit 9 [K00419]
100746868: acyl-CoA Delta(11) desaturase isoform X4 [K00507; EC 1.14.19.1]
100746987: acyl-CoA Delta(11) desaturase [K00507; EC 1.14.19.1]
100747108: (11Z)-hexadec-11-enoyl-CoA conjugase isoform X2 [K00507; EC 1.14.19.1]
100749772: acyl-CoA Delta(11) desaturase isoform X1 [K00507; EC 1.14.19.1]
105682075: acyl-CoA Delta(11) desaturase-like [K00507; EC 1.14.19.1]
Hsepi (100746913): D-glucuronyl C5-epimerase B [K01793; EC 5.1.3.17]
ATPsynB (100747686): ATP synthase subunit b, mitochondrial isoform X1 [K02127]
ATPsynC (100742146): ATP synthase lipid-binding protein, mitochondrial [K02128]
ATPsynE (100748237): ATP synthase subunit e, mitochondrial [K02129]
ATPsynF (100749813): putative ATP synthase subunit f, mitochondrial [K02130]
ATPsynCF6 (100741450): ATP synthase-coupling factor 6, mitochondrial isoform X2 [K02131]
blw (100748996): ATP synthase subunit alpha, mitochondrial [K02132]
ATPsynbeta (100743808): ATP synthase subunit beta, mitochondrial [K02133; EC 7.1.2.2]
ATPsyndelta (100741153): ATP synthase subunit delta, mitochondrial [K02134]
100744703: protein stunted isoform X2 [K02135]
ATPsyngamma (100743698): ATP synthase subunit gamma, mitochondrial [K02136]
ATPsynO (100743648): ATP synthase subunit O, mitochondrial [K02137]
100747508: ATP synthase subunit d, mitochondrial [K02138]
100745541: ATP synthase subunit g, mitochondrial [K02140]
VhaSFD (100742411): V-type proton ATPase subunit H isoform X1 [K02144]
100741754: V-type proton ATPase catalytic subunit A [K02145; EC 7.1.2.2]
VhaAC39-1 (105680918): V-type proton ATPase subunit d [K02146]
Vha55 (100744394): V-type proton ATPase subunit B [K02147]
Vha44 (100741901): V-type proton ATPase subunit C isoform X1 [K02148]
Vha36-1 (100745999): V-type proton ATPase subunit D [K02149]
Vha26 (100740337): V-type proton ATPase subunit E [K02150]
Vha14-1 (100743774): V-type proton ATPase subunit F [K02151]
Vha13 (100746289): V-type proton ATPase subunit G [K02152]
100741417: V-type proton ATPase subunit e [K02153]
Vha100-1 (100741247): V-type proton ATPase 116 kDa subunit a isoform X2 [K02154]
Vha100-2 (100741925): V-type proton ATPase 116 kDa subunit a isoform X1 [K02154]
Vha16 (100743289): V-type proton ATPase 16 kDa proteolipid subunit [K02155]
Cox11 (100742721): cytochrome c oxidase assembly protein COX11, mitochondrial [K02258]
Cox17 (100746814): cytochrome c oxidase copper chaperone [K02260]
100744616: cytochrome c oxidase subunit 4 isoform 1, mitochondrial [K02263]
COX5A (100747075): cytochrome c oxidase subunit 5A, mitochondrial [K02264]
100747842: cytochrome c oxidase subunit 5B, mitochondrial-like [K02265]
100741374: cytochrome c oxidase subunit 6A1, mitochondrial-like [K02266]
100748224: cytochrome c oxidase subunit 6B1-like [K02267]
Cox6c (100746724): uncharacterized protein LOC100746724 [K02268]
Oscillin (100748699): glucosamine-6-phosphate isomerase [K02564; EC 3.5.99.6]
sfl (100747040): bifunctional heparan sulfate N-deacetylase/N-sulfotransferase [K02577; EC 3.5.1.-, 2.8.2.8]
100745229: acetyl-coenzyme A transporter 1 isoform X1 [K03372; EC 2.3.1.-]
100741868: V-type proton ATPase 21 kDa proteolipid subunit [K03661]
100745323: V-type proton ATPase subunit S1 [K03662]
ND-18 (100746354): LOW QUALITY PROTEIN: NADH dehydrogenase [ubiquinone] iron-sulfur protein 4, mitochondrial [K03937]
ND-15 (100740385): uncharacterized protein LOC100740385 [K03938]
ND-13A (100749975): NADH dehydrogenase [ubiquinone] iron-sulfur protein 6, mitochondrial [K03939]
ND-B8 (100744929): NADH dehydrogenase [ubiquinone] 1 alpha subcomplex subunit 2 [K03946]
ND-MLRQ (100745532): cytochrome c oxidase subunit NDUFA4 [K03948]
ND-13B (100742068): NADH dehydrogenase [ubiquinone] 1 alpha subcomplex subunit 5 [K03949]
ND-B14 (100746882): NADH dehydrogenase [ubiquinone] 1 alpha subcomplex subunit 6 [K03950]
100747567: NADH dehydrogenase [ubiquinone] 1 alpha subcomplex subunit 7 [K03951]
ND-19 (100741103): NADH dehydrogenase [ubiquinone] 1 alpha subcomplex subunit 8 [K03952]
ND-39 (100740263): NADH dehydrogenase [ubiquinone] 1 alpha subcomplex subunit 9, mitochondrial [K03953]
ND-42 (100750120): NADH dehydrogenase [ubiquinone] 1 alpha subcomplex subunit 10, mitochondrial [K03954]
ND-ACP (105680752): acyl carrier protein, mitochondrial isoform X1 [K03955]
Ndufb2 (100743284): NADH dehydrogenase [ubiquinone] 1 beta subcomplex subunit 2, mitochondrial [K03958]
ND-B12 (100747652): NADH dehydrogenase [ubiquinone] 1 beta subcomplex subunit 3 [K03959]
ND-B15 (100749293): uncharacterized protein LOC100749293 [K03960]
ND-SGDH (100745167): NADH dehydrogenase [ubiquinone] 1 beta subcomplex subunit 5, mitochondrial [K03961]
ND-B17 (100745783): uncharacterized protein LOC100745783 [K03962]
ND-B18 (100742432): NADH dehydrogenase [ubiquinone] 1 beta subcomplex subunit 7 [K03963]
ND-ASHI (100748035): NADH dehydrogenase [ubiquinone] 1 beta subcomplex subunit 8, mitochondrial [K03964]
ND-B22 (100745994): NADH dehydrogenase [ubiquinone] 1 beta subcomplex subunit 9 [K03965]
ND-PDSW (100743686): NADH dehydrogenase [ubiquinone] 1 beta subcomplex subunit 10 [K03966]
ND-B14.5B (100743560): NADH dehydrogenase [ubiquinone] 1 subunit C2 [K03968]
GAA1 (100740399): glycosylphosphatidylinositol anchor attachment 1 protein [K05289]
PIG-K (105680722): putative GPI-anchor transamidase [K05290]
PIG-S (105680296): GPI transamidase component PIG-S [K05291]
PIG-T (100746304): GPI transamidase component PIG-T isoform X2 [K05292]
PIG-U (100740392): phosphatidylinositol glycan anchor biosynthesis class U protein [K05293]
100740053: cytochrome c iso-1/iso-2-like [K08738]
CytC (100740829): cytochrome c [K08738]
NP15.6 (105681137): NADH dehydrogenase [ubiquinone] 1 beta subcomplex subunit 11, mitochondrial [K11351]
ND-B17.2 (100746143): probable NADH dehydrogenase [ubiquinone] 1 alpha subcomplex subunit 12 [K11352]
ND-B16.6 (100740676): NADH dehydrogenase [ubiquinone] 1 alpha subcomplex subunit 13 [K11353]
100746080: cytochrome P450 307a1-like [K14939]
Pfrx (100749754): 6-phosphofructo-2-kinase/fructose-2, 6-bisphosphatase isoform X1 [K19029; EC 2.7.1.105, 3.1.3.46]
Tdc2 (100749914): aromatic-L-amino-acid decarboxylase isoform X2 [K22329; EC 4.1.1.25]
100750035: tyrosine decarboxylase-like [K22329; EC 4.1.1.25]

This pathway is Metabolic pathways - Bombus impatiens (common eastern bumble bee).
KEGG pathway bim01100

[Modules complete in this genome]
Serine biosynthesis, glycerate-3P => serine (M00020)
GABA (gamma-Aminobutyrate) shunt (M00027)
C10-C20 isoprenoid biosynthesis, non-plant eukaryotes (M00367)
Methionine degradation (M00035)
Ubiquinone biosynthesis, eukaryotes, 4-hydroxybenzoate + polyprenyl-PP => ubiquinone (M00128)
Pyrimidine degradation, uracil => beta-alanine, thymine => 3-aminoisobutanoate (M00046)
De novo purine biosynthesis, PRPP + glutamine => IMP (M00048)
Adenine ribonucleotide biosynthesis, IMP => ADP,ATP (M00049)
Guanine ribonucleotide biosynthesis, IMP => GDP,GTP (M00050)
Pyrimidine ribonucleotide biosynthesis, UMP => UDP/UTP,CDP/CTP (M00052)
Inositol phosphate metabolism, PI=> PIP2 => Ins(1,4,5)P3 => Ins(1,3,4,5)P4 (M00130)
Inositol phosphate metabolism, Ins(1,3,4,5)P4 => Ins(1,3,4)P3 => myo-inositol (M00131)
Inositol phosphate metabolism, Ins(1,3,4)P3 => phytate (M00132)
Polyamine biosynthesis, arginine => ornithine => putrescine (M00134)
Deoxyribonucleotide biosynthesis, ADP/GDP/CDP/UDP => dATP/dGTP/dCTP/dUTP (M00053)
Leucine degradation, leucine => acetoacetate + acetyl-CoA (M00036)
beta-Oxidation, acyl-CoA synthesis (M00086)
C1-unit interconversion, eukaryotes (M00141)
N-glycan precursor biosynthesis (M00055)
Glycosaminoglycan biosynthesis, linkage tetrasaccharide (M00057)
Glycosaminoglycan biosynthesis, heparan sulfate backbone (M00059)
Cysteine biosynthesis, homocysteine + serine => cysteine (M00338)
Tyrosine degradation, tyrosine => homogentisate (M00044)
NADH dehydrogenase (ubiquinone) Fe-S protein/flavoprotein complex, mitochondria (M00143)
Succinate dehydrogenase (ubiquinone) (M00148)
Citrate cycle, first carbon oxidation, oxaloacetate => 2-oxoglutarate (M00010)
Citrate cycle, second carbon oxidation, 2-oxoglutarate => oxaloacetate (M00011)
Glycolysis, core module involving three-carbon compounds (M00002)
Gluconeogenesis, oxaloacetate => fructose-6P (M00003)
Pentose phosphate pathway (Pentose phosphate cycle) (M00004)
PRPP biosynthesis, ribose-5P => PRPP (M00005)
Pentose phosphate pathway, oxidative phase, glucose-6P => ribulose-5P (M00006)
Glycolysis (Embden-Meyerhof pathway), glucose => pyruvate (M00001)
Glutathione biosynthesis, glutamate => glutathione (M00118)
Fatty acid elongation in endoplasmic reticulum (M00415)
Pentose phosphate pathway, non-oxidative phase, fructose-6P => ribose-5P (M00007)
Citrate cycle (TCA cycle, Krebs cycle) (M00009)
Malonate semialdehyde pathway, propanoyl-CoA => acetyl-CoA (M00013)
Glucuronate pathway (uronate pathway) (M00014)
Proline biosynthesis, glutamate => proline (M00015)
Coenzyme A biosynthesis, pantothenate => CoA (M00120)
C5 isoprenoid biosynthesis, mevalonate pathway (M00095)
Acylglycerol degradation (M00098)
Sphingosine biosynthesis (M00099)
Sphingosine degradation (M00100)
UDP-Glc biosynthesis, Glc => UDP-Glc (M00549)
Glycine cleavage system (M00621)
Galactose degradation, Leloir pathway, galactose => alpha-D-glucose-1P (M00632)
UDP-Gal biosynthesis, Gal => UDP-Gal (M00554)
N-glycosylation by oligosaccharyltransferase (M00072)
N-glycan precursor trimming (M00073)
V-type ATPase, eukaryotes (M00160)
Fatty acid biosynthesis, initiation (M00082)
Fatty acid biosynthesis, elongation (M00083)
Pyruvate oxidation, pyruvate => acetyl-CoA (M00307)
Fatty acid elongation in mitochondria (M00085)
beta-Oxidation (M00087)
Triacylglycerol biosynthesis (M00089)
Phosphatidylcholine (PC) biosynthesis, choline => PC (M00090)
Phosphatidylethanolamine (PE) biosynthesis, ethanolamine => PE (M00092)
Ceramide biosynthesis (M00094)
beta-Oxidation, peroxisome, VLCFA (M00861)
Tetrahydrobiopterin biosynthesis, GTP => BH4 (M00842)
Glycogen degradation, glycogen => glucose-6P (M00855)
Molybdenum cofactor biosynthesis, GTP => molybdenum cofactor (M00880)
UDP-GlcNAc biosynthesis, eukaryotes, Fru-6P => UDP-GlcNAc (M00892)
Proline degradation, proline => glutamate (M00970)
Proline metabolism (M00972)
Guanine ribonucleotide degradation, GMP => Urate (M00959)
Adenine ribonucleotide degradation, AMP => Urate (M00958)
GDP-L-Fuc biosynthesis, GDP-Man => GDP-L-Fuc (M01016)
GPI-anchor remodeling (M00983)
Molting hormone biosynthesis, insects, 2,22,25-trideoxyecdysone => ecdysone => 20-hydroxyecdysone (M01013)
UDP-GlcNAc biosynthesis, GlcNAc => UDP-GlcNAc (M01003)
GDP-Man biosynthesis, Man => GDP-Man (M01015)
Juvenile hormone biosynthesis, insects, farnesyl-PP => juvenile hormone III (M01047)
GDP-Man biosynthesis, Fru-6P => GDP-Man (M01000)

[Related pathways]
Glycolysis / Gluconeogenesis; Citrate cycle (TCA cycle); Pentose phosphate pathway; Pentose and glucuronate interconversions; Fructose and mannose metabolism; Galactose metabolism; Ascorbate and aldarate metabolism; Fatty acid biosynthesis; Fatty acid elongation; Fatty acid degradation; Steroid biosynthesis; Ubiquinone and other terpenoid-quinone biosynthesis; Oxidative phosphorylation; Arginine biosynthesis; Purine metabolism; Caffeine metabolism; Pyrimidine metabolism; Alanine, aspartate and glutamate metabolism; Glycine, serine and threonine metabolism; Cysteine and methionine metabolism; Valine, leucine and isoleucine degradation; Valine, leucine and isoleucine biosynthesis; Lysine degradation; Arginine and proline metabolism; Histidine metabolism; Tyrosine metabolism; Phenylalanine metabolism; Tryptophan metabolism; Phenylalanine, tyrosine and tryptophan biosynthesis; beta-Alanine metabolism; Taurine and hypotaurine metabolism; Phosphonate and phosphinate metabolism; Selenocompound metabolism; D-Amino acid metabolism; Glutathione metabolism; Starch and sucrose metabolism; N-Glycan biosynthesis; Other glycan degradation; Mucin type O-glycan biosynthesis; Various types of N-glycan biosynthesis; Other types of O-glycan biosynthesis; Mannose type O-glycan biosynthesis; Amino sugar and nucleotide sugar metabolism; Glycosaminoglycan degradation; Glycosaminoglycan biosynthesis - chondroitin sulfate / dermatan sulfate; Glycosaminoglycan biosynthesis - heparan sulfate / heparin; Glycerolipid metabolism; Inositol phosphate metabolism; Glycosylphosphatidylinositol (GPI)-anchor biosynthesis; Glycerophospholipid metabolism; Ether lipid metabolism; Arachidonic acid metabolism; alpha-Linolenic acid metabolism; Sphingolipid metabolism; Glycosphingolipid biosynthesis - lacto and neolacto series; Glycosphingolipid biosynthesis - globo and isoglobo series; Glycosphingolipid biosynthesis - ganglio series; Pyruvate metabolism; Glyoxylate and dicarboxylate metabolism; Propanoate metabolism; Butanoate metabolism; One carbon pool by folate; Thiamine metabolism; Riboflavin metabolism; Vitamin B6 metabolism; Nicotinate and nicotinamide metabolism; Pantothenate and CoA biosynthesis; Biotin metabolism; Lipoic acid metabolism; Folate biosynthesis; Retinol metabolism; Porphyrin metabolism; Terpenoid backbone biosynthesis; Nitrogen metabolism; Sulfur metabolism; Metabolism of xenobiotics by cytochrome P450; Insect hormone biosynthesis; Drug metabolism - cytochrome P450; Drug metabolism - other enzymes; Biosynthesis of unsaturated fatty acids
